ammonia assimilation cycle III in an organism or community that the file does not name
Subsystem of bin_018 (David-Lee86/min-com-choc), a genome-scale metabolic model of an organism or community that the file does not name. It holds 3 reactions and 5 genes.

- ammonia + 2-oxoglutarate + NADPH + 2 H+ → L-glutamate + NADP+ + H2O in the cytosol. L-Glutamate:NADP+ oxidoreductase (deaminating), no gene assigned.
- ammonium + L-glutamate + ATP → H+ + L-glutamine + ADP + phosphate in the cytosol. L-Glutamate:ammonia ligase (ADP-forming), encoded by (bin_018_contig190_4456_4635_+) or (bin_018_contig190_5272_5400_+) or (bin_018_contig190_4002_4406_+) or (bin_018_contig190_4656_5024_+).
- L-glutamine + H2O → L-glutamate + ammonia + H+ in the cytosol. L-Glutamine amidohydrolase, encoded by bin_018_contig177_642_1520_+.